One subsystem of KBase model GCF_001444445.1, a genome-scale metabolic model of Hoylesella enoeca: 17 reactions and 13 genes.
The model file names no subsystems; reactions are grouped by the subsystem or pathway that their identifiers have in BiGG, VMH, KEGG or MetaCyc, so a group may be only a fragment of its pathway.

reaction | equation | compartment | EC | gene rule | PMID
ATP:shikimate 3-phosphotransferase | ATP + Shikimate <=> ADP + H+ + 3-phosphoshikimate | cytosol | 2.7.1.71 | AS203_RS10985 | -
Phosphoenolpyruvate:3-phosphoshikimate 5-O-(1-carboxyvinyl)-transferase | Phosphoenolpyruvate + 3-phosphoshikimate <=> Phosphate + 5-O--1-Carboxyvinyl-3-phosphoshikimate | cytosol | 2.5.1.19 | AS203_RS09090 | -
5-O-(1-Carboxyvinyl)-3-phosphoshikimate phosphate-lyase (chorismate-forming) | 5-O--1-Carboxyvinyl-3-phosphoshikimate => Phosphate + Chorismate | cytosol | 4.2.3.5 | AS203_RS07155 | -
Chorismate pyruvate-lyase (amino-accepting) | L-Glutamine + Chorismate => Pyruvate + L-Glutamate + H+ + Anthranilate | cytosol | 4.1.3.27 | AS203_RS03750 | -
N-(5-Phospho-D-ribosyl)anthranilate:pyrophosphate phosphoribosyl-transferase | Anthranilate + PRPP => PPi + H+ + N-5-phosphoribosyl-anthranilate | cytosol | 2.4.2.18 | - | -
N-(5-Phospho-beta-D-ribosyl)anthranilate ketol-isomerase | N-5-phosphoribosyl-anthranilate <=> 1-(2-carboxyphenylamino)-1-deoxyribulose 5-phosphate | cytosol | 5.3.1.24 | AS203_RS03755 | -
1-(2-Carboxyphenylamino)-1-deoxy-D-ribulose-5-phosphate carboxy-lyase(cyclizing) | H+ + 1-(2-carboxyphenylamino)-1-deoxyribulose 5-phosphate => H2O + CO2 + Indoleglycerol phosphate | cytosol | 4.1.1.48 | - | -
chorismate pyruvate-lyase (amino-accepting; anthranilate-forming) | NH3 + Chorismate => H2O + Pyruvate + H+ + Anthranilate | cytosol | 4.1.3.27 | AS203_RS03750 | -
Chorismate pyruvatemutase | Chorismate => Prephenate | cytosol | 5.4.99.5 | - | -
Prephenate:NAD+ oxidoreductase(decarboxylating) | NAD + Prephenate => NADH + CO2 + p-hydroxyphenylpyruvate | cytosol | 1.3.1.12 | AS203_RS09745 | -
Prephenate:NADP+ oxidoreductase(decarboxylating) | NADP + Prephenate => NADPH + CO2 + p-hydroxyphenylpyruvate | cytosol | 1.3.1.13 | AS203_RS09745 | -
prephenate hydro-lyase (decarboxylating; phenylpyruvate-forming) | H+ + Prephenate => H2O + CO2 + Phenylpyruvate | cytosol | 4.2.1.51, 4.2.1.91 | AS203_RS09730 | -
L-arogenate:2-oxoglutarate aminotransferase | Oxaloacetate + Pretyrosine <=> L-Aspartate + Prephenate | cytosol | 2.6.1.57, 2.6.1.78 | AS203_RS09735 or AS203_RS10950 | -
Shikimate:NADP+ 3-oxidoreductase | NADP + Shikimate <=> NADPH + H+ + 3-Dehydroshikimate | cytosol | 1.1.1.25, 1.1.1.282 | AS203_RS05250 | -
Phosphoenolpyruvate:D-erythrose-4-phosphate C-(1-carboxyvinyl)transferase (phosphate hydrolysing, 2-carboxy-2-oxoethyl-forming) | H2O + Phosphoenolpyruvate + D-Erythrose4-phosphate => Phosphate + DAHP | cytosol | 2.5.1.54, 4.1.2.15 | AS203_RS09740 | -
2-Dehydro-3-deoxy-D-arabino-heptonate 7-phosphate phosphate-lyase (cyclyzing) | DAHP => Phosphate + 5-Dehydroquinate | cytosol | 4.2.3.4 | AS203_RS07055 | -
3-Dehydroquinate hydro-lyase | 5-Dehydroquinate => H2O + 3-Dehydroshikimate | cytosol | 4.2.1.10 | AS203_RS07175 | -

Subsystem: Phenylalanine, tyrosine and tryptophan biosynthesis